Cardiolipin Biosynthesis CL(18:1(9Z)/22:5(4Z,7Z,10Z,13Z,16Z)/18:4(6Z,9Z,12Z,15Z)/20:2(11Z,14Z)) (SMP0215995, PW217688)

Organism: Homo sapiens
Category: Metabolite Pathway / Metabolic

Summary
Cardiolipin (CL) is an important component of the inner mitochondrial membrane where it constitutes about 20% of the total lipid composition. It is essential for the optimal function of numerous enzymes that are involved in mitochondrial energy metabolism (Wikipedia). Cardiolipin biosynthesis occurs mainly in the mitochondria, but there also exists an alternative synthesis route for CDP-diacylglycerol that takes place in the endoplasmic reticulum. This second route may supplement this pathway. All membrane-localized enzymes are coloured dark green in the image. First, dihydroxyacetone phosphate (or glycerone phosphate) from glycolysis is used by the cytosolic enzyme glycerol-3-phosphate dehydrogenase [NAD(+)] to synthesize sn-glycerol 3-phosphate. Second, the mitochondrial outer membrane enzyme glycerol-3-phosphate acyltransferase esterifies an acyl-group to the sn-1 position of sn-glycerol 3-phosphate to form 1-acyl-sn-glycerol 3-phosphate (lysophosphatidic acid or LPA). Third, the enzyme 1-acyl-sn-glycerol-3-phosphate acyltransferase converts LPA into phosphatidic acid (PA or 1,2-diacyl-sn-glycerol 3-phosphate) by esterifying an acyl-group to the sn-2 position of the glycerol backbone. PA is then transferred to the inner mitochondrial membrane to continue cardiolipin synthesis. Fourth, magnesium-dependent phosphatidate cytidylyltransferase catalyzes the conversion of PA into CDP-diacylglycerol. Fifth, CDP-diacylglycerol--glycerol-3-phosphate 3-phosphatidyltransferase synthesizes phosphatidylglycerophosphate (PGP). Sixth, phosphatidylglycerophosphatase and protein-tyrosine phosphatase dephosphorylates PGP to form phosphatidylglycerol (PG). Last, cardiolipin synthase catalyzes the synthesis of cardiolipin by transferring a phosphatidyl group from a second CDP-diacylglycerol to PG. It requires a divalent metal cation cofactor.

Reactions among these elements
1. Dihydroxyacetone phosphate + NADH => Glycerol 3-phosphate + NAD; enzyme: Glycerol-3-phosphate dehydrogenase [NAD(+)], cytoplasmic (GPD1)
2. Oleoyl-CoA + Glycerol 3-phosphate => Coenzyme A + LysoPA(18:1(9Z)/0:0); enzyme: Glycerol-3-phosphate acyltransferase (GPAM), glycerol-3-phosphate acyltransferase
3. LysoPA(18:1(9Z)/0:0) + Osbondoyl-CoA => PA(18:1(9Z)/22:5(4Z,7Z,10Z,13Z,16Z)) + Coenzyme A; enzyme: 1-Acyl-sn-glycerol-3-phosphate acyltransferase epsilon (AGPAT5)
4. Cytidine triphosphate + PA(18:1(9Z)/22:5(4Z,7Z,10Z,13Z,16Z)) => Pyrophosphate + CDP-DG(18:1(9Z)/22:5(4Z,7Z,10Z,13Z,16Z)); enzyme: Phosphatidate cytidylyltransferase 2 (CDS2)
5. CDP-DG(18:1(9Z)/22:5(4Z,7Z,10Z,13Z,16Z)) + Glycerol 3-phosphate => PGP(18:1(9Z)/22:5(4Z,7Z,10Z,13Z,16Z)) + Cytidine monophosphate; enzyme: CDP-diacylglycerol--glycerol-3-phosphate 3-phosphatidyltransferase, mitochondrial (PGS1)

Proteins
Glycerol-3-phosphate dehydrogenase [NAD(+)], cytoplasmic (GPD1, P21695); 1-Acyl-sn-glycerol-3-phosphate acyltransferase epsilon (AGPAT5, Q9NUQ2); Phosphatidate cytidylyltransferase 2 (CDS2, O95674); CDP-diacylglycerol--glycerol-3-phosphate 3-phosphatidyltransferase, mitochondrial (PGS1, Q32NB8); Phosphatidylglycerophosphatase and protein-tyrosine phosphatase 1 (PTPMT1, Q8WUK0); Cardiolipin synthase (CRLS1, Q9UJA2); Glycerol-3-phosphate acyltransferase

Genes in the diagram
GPAM

Metabolites
CDP-DG(18:1(9Z)/22:5(4Z,7Z,10Z,13Z,16Z)); Coenzyme A; Cytidine monophosphate; Cytidine triphosphate; Dihydroxyacetone phosphate; Glycerol 3-phosphate; Hydrogen Ion; LysoPA(18:1(9Z)/0:0); NAD; NADH; Oleoyl-CoA; Osbondoyl-CoA; PA(18:1(9Z)/22:5(4Z,7Z,10Z,13Z,16Z)); PG(16:0/16:0); PGP(18:1(9Z)/22:5(4Z,7Z,10Z,13Z,16Z)); Phosphate; Pyrophosphate; Water

References
PMID 16678169, PMID 21173190, PMID 22409430, PMID 18238778, PMID 24549054, PMID 7772607, PMID 14702039, PMID 17974005